Pathway: Histidine metabolism - Lysobacter enzymogenes C3
KEGG pathway lez00340
Organism: Lysobacter enzymogenes C3 (Prokaryotes > Bacteria > other Gammaproteobacteria > Lysobacter)
Derived from the reference map by orthology, which does not show that the pathway is active here.
Class: Metabolism > Amino acid metabolism

Histidine biosynthesis, PRPP => histidine (module M00026, complete in this genome)
1) 5-Phospho-alpha-D-ribose 1-diphosphate <=> 1-(5-Phospho-D-ribosyl)-ATP. 1-(5-Phospho-D-ribosyl)-ATP + Diphosphate <=> ATP + 5-Phospho-alpha-D-ribose 1-diphosphate (R01071, EC 2.4.2.17). Catalysed by ATP phosphoribosyltransferase: hisG (GLE_1897).
2) 1-(5-Phospho-D-ribosyl)-ATP => Phosphoribosyl-AMP. 1-(5-Phospho-D-ribosyl)-ATP + H2O <=> Phosphoribosyl-AMP + Diphosphate (R04035, EC 3.6.1.31). Catalysed by phosphoribosyl-AMP cyclohydrolase / phosphoribosyl-ATP pyrophosphohydrolase: hisI (GLE_1904).
3) Phosphoribosyl-AMP => 5-(5-Phospho-D-ribosylaminoformimino)-1-(5-phosphoribosyl)-imidazole-4-carboxamide. Phosphoribosyl-AMP + H2O <=> 5-(5-Phospho-D-ribosylaminoformimino)-1-(5-phosphoribosyl)-imidazole-4-carboxamide (R04037, EC 3.5.4.19). Catalysed by phosphoribosyl-AMP cyclohydrolase / phosphoribosyl-ATP pyrophosphohydrolase: hisI.
4) 5-(5-Phospho-D-ribosylaminoformimino)-1-(5-phosphoribosyl)-imidazole-4-carboxamide <=> N-(5'-Phospho-D-1'-ribulosylformimino)-5-amino-1-(5''-phospho-D-ribosyl)-4-imidazolecarboxamide (R04640, EC 5.3.1.16). Catalysed by phosphoribosylformimino-5-aminoimidazole carboxamide ribotide isomerase: hisA (GLE_1902).
5) N-(5'-Phospho-D-1'-ribulosylformimino)-5-amino-1-(5''-phospho-D-ribosyl)-4-imidazolecarboxamide => D-erythro-1-(Imidazol-4-yl)glycerol 3-phosphate. N-(5'-Phospho-D-1'-ribulosylformimino)-5-amino-1-(5''-phospho-D-ribosyl)-4-imidazolecarboxamide + L-Glutamine <=> D-erythro-1-(Imidazol-4-yl)glycerol 3-phosphate + 1-(5'-Phosphoribosyl)-5-amino-4-imidazolecarboxamide + L-Glutamate (R04558, EC 4.3.2.10). Catalysed by imidazole glycerol-phosphate synthase subunit HisF: hisF (GLE_1903); imidazole glycerol-phosphate synthase subunit HisH: hisH (GLE_1901).
6) D-erythro-1-(Imidazol-4-yl)glycerol 3-phosphate => 3-(Imidazol-4-yl)-2-oxopropyl phosphate. D-erythro-1-(Imidazol-4-yl)glycerol 3-phosphate <=> 3-(Imidazol-4-yl)-2-oxopropyl phosphate + H2O (R03457, EC 4.2.1.19). Catalysed by imidazoleglycerol-phosphate dehydratase / histidinol-phosphatase: hisB (GLE_1900).
7) 3-(Imidazol-4-yl)-2-oxopropyl phosphate <=> L-Histidinol phosphate. L-Histidinol phosphate + 2-Oxoglutarate <=> 3-(Imidazol-4-yl)-2-oxopropyl phosphate + L-Glutamate (R03243, EC 2.6.1.9). Catalysed by histidinol-phosphate aminotransferase: GLE_2982, GLE_1899.
8) L-Histidinol phosphate => L-Histidinol. L-Histidinol phosphate + H2O <=> L-Histidinol + Orthophosphate (R03013, EC 3.1.3.15). Catalysed by imidazoleglycerol-phosphate dehydratase / histidinol-phosphatase: hisB.
9) L-Histidinol => L-Histidinal. L-Histidinol + NAD+ <=> L-Histidinal + NADH + H+ (R03012, EC 1.1.1.23). Catalysed by histidinol dehydrogenase: hisD (GLE_1898).
10) L-Histidinal => L-Histidine. L-Histidinal + H2O + NAD+ <=> L-Histidine + NADH + H+ (R01163, EC 1.1.1.23). Catalysed by histidinol dehydrogenase: hisD.

Histidine degradation, histidine => N-formiminoglutamate => glutamate (module M00045, complete in this genome)
1) L-Histidine => Urocanate. L-Histidine <=> Urocanate + Ammonia (R01168, EC 4.3.1.3). Catalysed by histidine ammonia-lyase: hutH (GLE_1893).
2) Urocanate => 4-Imidazolone-5-propanoate. 4-Imidazolone-5-propanoate <=> Urocanate + H2O (R02914, EC 4.2.1.49). Catalysed by urocanate hydratase: hutU (GLE_1368).
3) 4-Imidazolone-5-propanoate => N-Formimino-L-glutamate. 4-Imidazolone-5-propanoate + H2O <=> N-Formimino-L-glutamate (R02288, EC 3.5.2.7). Catalysed by imidazolonepropionase: hutI (GLE_1359).
4) N-Formimino-L-glutamate => N-Formyl-L-glutamate. N-Formimino-L-glutamate + H2O <=> N-Formyl-L-glutamate + Ammonia (R02286, EC 3.5.3.13). Catalysed by formimidoylglutamate deiminase: hutF (GLE_1360).
5) N-Formyl-L-glutamate => L-Glutamate. N-Formyl-L-glutamate + H2O <=> Formate + L-Glutamate (R00525, EC 3.5.1.68). Catalysed by N-formylglutamate deformylase: hutG (GLE_1471).

Modules complete in this genome
- Histidine biosynthesis, PRPP => histidine (M00026)
- Histidine degradation, histidine => N-formiminoglutamate => glutamate (M00045)
